# Benzoate degradation - Bacillus cereus ATCC 10987
KEGG pathway bca00362
Organism: Bacillus cereus ATCC 10987 (Prokaryotes > Bacteria > Bacilli > Bacillus)
Projected from a reference pathway through KEGG orthologs, so not all of it need apply to this organism.
Class: Metabolism > Xenobiotics biodegradation and metabolism

## Reactions
- Catechol => 2-Hydroxymuconate semialdehyde. Catechol + Oxygen <=> 2-Hydroxymuconate semialdehyde (R00816, EC 1.13.11.2). Catalysed by catechol 2,3-dioxygenase: BCE_4441, BCE_3544.
- 2-Hydroxy-2,4-pentadienoate => 4-Hydroxy-2-oxopentanoate. 2-Hydroxy-2,4-pentadienoate + H2O <=> 4-Hydroxy-2-oxopentanoate (R02601, EC 4.2.1.80). Catalysed by 2-keto-4-pentenoate hydratase: BCE_2155.
- 4-Hydroxy-2-oxopentanoate => Acetaldehyde + Pyruvate. Acetaldehyde + Pyruvate <=> 4-Hydroxy-2-oxopentanoate (R00750, EC 4.1.3.39). Catalysed by 4-hydroxy 2-oxovalerate aldolase: BCE_2157.
- Acetaldehyde <=> Acetyl-CoA. Acetaldehyde + CoA + NAD+ <=> Acetyl-CoA + NADH + H+ (R00228, EC 1.2.1.10). Catalysed by acetaldehyde dehydrogenase: BCE_2156.
- 2-Hydroxymuconate semialdehyde => 2-Hydroxymuconate. 2-Hydroxymuconate semialdehyde + NAD+ + H2O <=> 2-Hydroxymuconate + NADH + H+ (R02762, EC 1.2.1.85). Catalysed by aminomuconate-semialdehyde/2-hydroxymuconate-6-semialdehyde dehydrogenase: BCE_2154.
- 2-Hydroxymuconate <=> gamma-Oxalocrotonate (R03966, EC 5.3.2.6). Catalysed by 4-oxalocrotonate tautomerase: BCE_2159, BCE_5507.
- gamma-Oxalocrotonate => 2-Hydroxy-2,4-pentadienoate. gamma-Oxalocrotonate <=> 2-Hydroxy-2,4-pentadienoate + CO2 (R02602, EC 4.1.1.77). Catalysed by 2-oxo-3-hexenedioate decarboxylase: BCE_2158.
- 3-Oxoadipyl-CoA => Succinyl-CoA + Acetyl-CoA. Succinyl-CoA + Acetyl-CoA <=> CoA + 3-Oxoadipyl-CoA (R00829, EC 2.3.1.16). Catalysed by acetyl-CoA acyltransferase: BCE_5143.
- 2-Carboxy-2,5-dihydro-5-oxofuran-2-acetate <=> 2-Oxo-2,3-dihydrofuran-5-acetate. 2-Carboxy-2,5-dihydro-5-oxofuran-2-acetate <=> 2-Oxo-2,3-dihydrofuran-5-acetate + CO2 (R03470, EC 4.1.1.44). Catalysed by 4-carboxymuconolactone decarboxylase: BCE_2018.
- 3-Hydroxypimeloyl-CoA => 3-Oxopimeloyl-CoA. 3-Hydroxypimeloyl-CoA + NAD+ <=> 3-Oxopimeloyl-CoA + NADH + H+ (R05305, EC 1.1.1.35). Catalysed by 3-hydroxyacyl-CoA dehydrogenase: BCE_5144.
- 3-Oxopimeloyl-CoA => Glutaryl-CoA. 3-Oxopimeloyl-CoA + CoA <=> Glutaryl-CoA + Acetyl-CoA (R05586, EC 2.3.1.16). Catalysed by acetyl-CoA acyltransferase: BCE_5143.
- Crotonoyl-CoA => (S)-3-Hydroxybutanoyl-CoA. (S)-3-Hydroxybutanoyl-CoA <=> Crotonoyl-CoA + H2O (R03026, EC 4.2.1.17). Catalysed by enoyl-CoA hydratase: BCE_4651.
- (S)-3-Hydroxybutanoyl-CoA => Acetoacetyl-CoA. (S)-3-Hydroxybutanoyl-CoA + NADP+ <=> Acetoacetyl-CoA + NADPH + H+ (R01976, EC 1.1.1.157). Catalysed by 3-hydroxybutyryl-CoA dehydrogenase: BCE_5474.
- Acetoacetyl-CoA => Acetyl-CoA. 2 Acetyl-CoA <=> CoA + Acetoacetyl-CoA (R00238, EC 2.3.1.16, 2.3.1.9). Catalysed by acetyl-CoA C-acetyltransferase: BCE_4076, BCE_3646, BCE_5475; acetyl-CoA acyltransferase: BCE_5143.
- 3-Sulfocatechol => 2-Hydroxymuconate. 3-Sulfocatechol + Oxygen + H2O <=> 2-Hydroxymuconate + Sulfite (R07795, EC 1.13.11.2). Catalysed by catechol 2,3-dioxygenase: BCE_4441, BCE_3544.

## Compounds on the reference map, across all species
Pyruvate; Acetyl-CoA; Oxaloacetate; Acetaldehyde; Catechol; Succinyl-CoA; Phenol; 4-Hydroxybenzoate; Benzoate; 2,3-Dihydroxybenzoate; 3,4-Dihydroxybenzoate; Acetoacetyl-CoA; Benzoyl-CoA; Glutaryl-CoA; Hydroquinone; 3-Hydroxybenzoate; 2-Hydroxy-2,4-pentadienoate; 2,5-Dihydroxybenzoate; 2-Hydroxymuconate semialdehyde; 3-Oxoadipate; Crotonoyl-CoA; Pimeloyl-CoA; (S)-3-Hydroxybutanoyl-CoA; 3-Carboxy-cis,cis-muconate; 2-Carboxy-2,5-dihydro-5-oxofuran-2-acetate; Benzene; Resorcinol; 2-Maleylacetate; 3-Oxoadipyl-CoA; Glutaconyl-1-CoA; cis,cis-Muconate; 2-Hydroxymuconate; 4-Methoxybenzoate; Benzene-1,2,4-triol; 4-Hydroxybenzoyl-CoA; gamma-Oxalocrotonate; 2-Oxo-2,3-dihydrofuran-5-acetate; 4-Hydroxy-2-oxopentanoate; 2-Pyrone-4,6-dicarboxylate; 3-Hydroxy-cis,cis-muconate; 4-Oxocyclohexanecarboxylate; cis-1,2-Dihydrobenzene-1,2-diol; 4-Carboxy-4-hydroxy-2-oxoadipate; (1E,3E)-4-Hydroxybuta-1,3-diene-1,2,4-tricarboxylate; trans-4-Hydroxycyclohexanecarboxylate; (1E)-4-Oxobut-1-ene-1,2,4-tricarboxylate; 3-Carboxy-2-hydroxymuconate semialdehyde; 4-Carboxy-2-hydroxymuconate semialdehyde; 3-Carboxy-2,5-dihydro-5-oxofuran-2-acetate; 2-Hydroxy-2-hydropyrone-4,6-dicarboxylate; Parapyruvate; 4-Methylene-2-oxoglutarate; (1R,6S)-1,6-Dihydroxycyclohexa-2,4-diene-1-carboxylate; Cyclohexa-1,5-diene-1-carbonyl-CoA; 2-Aminobenzenesulfonate; 3-Sulfocatechol; 3-Hydroxypimeloyl-CoA; 3-Oxopimeloyl-CoA; 6-Carboxyhex-2-enoyl-CoA; 6-Hydroxycyclohex-1-ene-1-carbonyl-CoA; Cyclohexa-2,5-diene-1-carbonyl-CoA; Cyclohexa-1,4-diene-1-carbonyl-CoA; Cyclohex-1-ene-1-carbonyl-CoA; 2-Hydroxycyclohexane-1-carbonyl-CoA; 2-Oxocyclohexane-1-carbonyl-CoA; 6-Oxocyclohex-1-ene-1-carbonyl-CoA; Cyclohexane-1-carboxylate; Cyclohexane-1-carbonyl-CoA; 5-Carboxy-2-pentenoyl-CoA; (S)-5-Oxo-2,5-dihydrofuran-2-acetate; 3,4-Didehydroadipyl-CoA; 3,4-Didehydroadipyl-CoA semialdehyde; 2,3-Epoxy-2,3-dihydrobenzoyl-CoA; 2,6-Dihydroxybenzoate; cis-4-Hydroxycyclohexane-1-carboxylate; 4-Oxocyclohex-2-ene-1-carboxylate; 4-Oxocyclohex-2,5-dienecarboxylate

## Modules complete in this genome
- Catechol meta-cleavage, catechol => acetyl-CoA / 4-methylcatechol => propanoyl-CoA (M00569)

## Related pathways
- Glycolysis / Gluconeogenesis; Citrate cycle (TCA cycle); Tyrosine metabolism; Phenylalanine metabolism; Chlorocyclohexane and chlorobenzene degradation; Aminobenzoate degradation; Folate biosynthesis
